# Cardiolipin Biosynthesis CL(16:0/18:4(6Z,9Z,12Z,15Z)/22:5(7Z,10Z,13Z,16Z,19Z)/16:1(9Z)) (SMP0325894)

Organism: Mus musculus
Category: Metabolite Pathway / Metabolic

## Description
Cardiolipin (CL) is an important component of the inner mitochondrial membrane where it constitutes about 20% of the total lipid composition. It is essential for the optimal function of numerous enzymes that are involved in mitochondrial energy metabolism (Wikipedia). Cardiolipin biosynthesis occurs mainly in the mitochondria, but there also exists an alternative synthesis route for CDP-diacylglycerol that takes place in the endoplasmic reticulum. This second route may supplement this pathway. All membrane-localized enzymes are coloured dark green in the image. First, dihydroxyacetone phosphate (or glycerone phosphate) from glycolysis is used by the cytosolic enzyme glycerol-3-phosphate dehydrogenase [NAD(+)] to synthesize sn-glycerol 3-phosphate. Second, the mitochondrial outer membrane enzyme glycerol-3-phosphate acyltransferase esterifies an acyl-group to the sn-1 position of sn-glycerol 3-phosphate to form 1-acyl-sn-glycerol 3-phosphate (lysophosphatidic acid or LPA). Third, the enzyme 1-acyl-sn-glycerol-3-phosphate acyltransferase converts LPA into phosphatidic acid (PA or 1,2-diacyl-sn-glycerol 3-phosphate) by esterifying an acyl-group to the sn-2 position of the glycerol backbone. PA is then transferred to the inner mitochondrial membrane to continue cardiolipin synthesis. Fourth, magnesium-dependent phosphatidate cytidylyltransferase catalyzes the conversion of PA into CDP-diacylglycerol. Fifth, CDP-diacylglycerol--glycerol-3-phosphate 3-phosphatidyltransferase synthesizes phosphatidylglycerophosphate (PGP). Sixth, phosphatidylglycerophosphatase and protein-tyrosine phosphatase dephosphorylates PGP to form phosphatidylglycerol (PG). Last, cardiolipin synthase catalyzes the synthesis of cardiolipin by transferring a phosphatidyl group from a second CDP-diacylglycerol to PG. It requires a divalent metal cation cofactor.

## References
PMID 3027100, PMID 3755721, PMID 3015943, PMID 1721057, PMID 16682971, PMID 16141072